One subsystem of SRR9220169.asm1 (Gibbons-Lab/2021_microbiome_course_data), a genome-scale metabolic model of an organism or community that the file does not name: 11 reactions.
The model file names no subsystems; reactions are grouped by the subsystem or pathway that their identifiers have in BiGG, VMH, KEGG or MetaCyc, so a group may be only a fragment of its pathway.

1. 1,4-alpha-D-glucan transport via diffusion (extracellular to periplasm) irreversible, EC 2.4.1.161
   1,4-alpha-D-glucan [extracellular space] => 1,4-alpha-D-glucan [periplasm]

2. D amino valeric acid transport via diffusion  extracellular to periplasm
   5-Aminopentanoate [extracellular space] <=> 5-Aminopentanoate [periplasm]

3. Cellulose export system
   Cellulose (n=4 repeating units) [periplasm] => Cellulose (n=4 repeating units) [extracellular space]

4. Ferric-dicitrate transport via ton system (extracellular)
   Fe(III)dicitrate [extracellular space] + H+ [periplasm] => Fe(III)dicitrate [periplasm] + H+ [cytosol]

5. Fe-enterobactin transport via ton system (extracellular)
   Fe-enterobactin [extracellular space] + H+ [periplasm] => Fe-enterobactin [periplasm] + H+ [cytosol]

6. Hexadecanoate transport via facilitated irreversible diffusion (extracellular to periplasm)
   Hexadecanoate (n-C16:0) [extracellular space] => Hexadecanoate (n-C16:0) [periplasm]

7. MaltoseMaltotriose transport via diffusion (extracellular to periplasm) irreversible
   Maltose [extracellular space] => Maltose [periplasm]

8. Octadecanoate transport via facilitated irreversible diffusion (extracellular to periplasm)
   Octadecanoate (n-C18:0) [extracellular space] => Octadecanoate (n-C18:0) [periplasm]

9. Octadecenoate (n-C18:1) transport via facilitated irreversible diffusion (extracellular to periplasm)
   Octadecenoate (n-C18:1) [extracellular space] => Octadecenoate (n-C18:1) [periplasm]

10. Salmochelin S4 Fe III transport via ton system extracellular
   H+ [periplasm] + Salmochelin-S4-Fe-III [extracellular space] => H+ [cytosol] + Salmochelin-S4-Fe-III [periplasm]

11. Tetradecanoate transport via facilitated irreversible diffusion (extracellular to periplasm)
   Tetradecanoate (n-C14:0) [extracellular space] => Tetradecanoate (n-C14:0) [periplasm]

Subsystem: Transport, Outer Membrane